gapfilled_model (danielriosgarza/state_of_the_art_gapfilling): Riboflavin metabolism
Organism: an organism or community that the file does not name
8 reactions.
The model file names no subsystems; reactions are grouped by the subsystem or pathway that their identifiers have in BiGG, VMH, KEGG or MetaCyc, so a group may be only a fragment of its pathway.

1. 3,4-Dihydroxy-2-butanone 4-phosphate synthase (rxn05040_c), EC 4.1.99.12
   D-Ribulose5-phosphate → Formate + H+ + 3-4-dihydroxy-2-butanone4-phosphate  (cytosol)

2. 6,7-Dimethyl-8-(1-D-ribityl)lumazine:6,7-dimethyl-8-(1-D-ribityl) (rxn03080_c), EC 2.5.1.78
   4--1-D-Ribitylamino-5-aminouracil + 3-4-dihydroxy-2-butanone4-phosphate ⇌ 2 H2O + Phosphate + H+ + 6-7-Dimethyl-8--1-D-ribityllumazine  (cytosol)

3. 6,7-Dimethyl-8-(1-D-ribityl)lumazine:6,7-dimethyl-8-(1-D-ribityl) (rxn00048_c), EC 2.5.1.9
   H+ + 2 6-7-Dimethyl-8--1-D-ribityllumazine → Riboflavin + 4--1-D-Ribitylamino-5-aminouracil  (cytosol)

4. ATP:riboflavin 5'-phosphotransferase (rxn00392_c), EC 2.7.1.26
   ATP + Riboflavin ⇌ ADP + FMN + H+  (cytosol)

5. ATP:FMN adenylyltransferase (rxn00122_c), EC 2.7.7.2
   ATP + FMN → PPi + FAD  (cytosol)

6. GTP 7,8-8,9-dihydrolase (pyrophosphate-forming) (rxn00300_c), EC 3.5.4.25
   3 H2O + GTP → PPi + Formate + 3 H+ + 2,5-Diamino-6-(5'-phosphoribosylamino)-4-pyrimidineone  (cytosol)

7. 2,5-Diamino-6-hydroxy-4-(5-phosphoribosylamino)-pyrimidine (rxn02475_c), EC 3.5.4.26
   H2O + H+ + 2,5-Diamino-6-(5'-phosphoribosylamino)-4-pyrimidineone → NH3 + 5-Amino-6--5-phosphoribosylaminouracil  (cytosol)

8. 5-amino-6-(5-phosphoribitylamino)uracil:NADP+ 1'-oxidoreductase (rxn02474_c), EC 1.1.1.193
   NADP + 5-Amino-6--5-phosphoribitylaminouracil ⇌ NADPH + H+ + 5-Amino-6--5-phosphoribosylaminouracil  (cytosol)